2014_08_09_imbalanced_rxns (marichards/methanococcus): Purine metabolism
Organism: an organism or community that the file does not name
31 reactions and 24 genes.
The model file names no subsystems; reactions are grouped by the subsystem or pathway that their identifiers have in BiGG, VMH, KEGG or MetaCyc, so a group may be only a fragment of its pathway.

1. Ribonucleotide reductase: ATP (rxn05232_c0), EC 1.17.4.2
   Reduced thioredoxin + ATP -> Oxidized thioredoxin + H2O + dATP  (cytosol)
   Genes: mmp0227

2. ATP:nucleoside-diphosphate phosphatransferase (rxn00839_c0), EC 2.7.4.6
   ATP + dADP <-> ADP + dATP  (cytosol)
   Genes: mmp0283

3. ATP:inosine 5'-phosphotransferase (rxn00835_c0), EC 2.7.1.73
   ATP + Inosine <-> ADP + IMP  (cytosol)
   Genes: mmp0418

4. IMP 1,2-hydrolase (decyclizing) (rxn00832_c0), EC 2.1.2.3, 3.5.4.10
   H2O + IMP <-> FAICAR  (cytosol)
   Genes: mmp1373 or mmp1310

5. IMP:NAD+ oxidoreductase (rxn00834_c0), EC 1.1.1.205
   H2O + NAD + IMP <-> H + NADH + XMP  (cytosol)
   Genes: mmp0133

6. Xanthosine-5'-phosphate:L-glutamine amido-ligase (AMP-forming) (rxn00917_c0), EC 6.3.5.2
   H2O + ATP + L-Glutamine + XMP -> H + PPi + L-Glutamate + AMP + GMP  (cytosol)
   Genes: mmp0894 and mmp1445

7. ATP:inosine 5'-phosphotransferase (rxn00914_c0), EC 2.7.1.73
   ATP + Guanosine <-> ADP + GMP  (cytosol)
   Genes: mmp0418

8. IMP:L-aspartate ligase (GDP-forming) (rxn00838_c0), EC 6.3.4.4
   L-Aspartate + GTP + IMP -> 2 H + Phosphate + Adenylosuccinate + GDP  (cytosol)
   Genes: mmp1432

9. N6-(1,2-Dicarboxyethyl)AMP AMP-lyase (rxn00800_c0), EC 4.3.2.2
   Adenylosuccinate <-> Fumarate + AMP  (cytosol)
   Genes: mmp0971

10. 1-(5'-Phosphoribosyl)-5-amino-4-(N-succinocarboxamide)-imidazole (rxn03136_c0), EC 4.3.2.2
   SAICAR <-> Fumarate + AICAR  (cytosol)
   Genes: mmp0971

11. 10-Formyltetrahydrofolate:5'-phosphoribosyl-5-amino-4- (rxn03137_c0), EC 2.1.2.3
   AICAR + 10-Formyltetrahydrofolate -> FAICAR + Tetrahydrofolate  (cytosol)

12. 10-Formyltetrahydrofolate:5'-phosphoribosylglycinamide (rxn03004_c0), EC 2.1.2.2
   H + N-Formyl-GAR + Tetrahydrofolate -> GAR + 10-Formyltetrahydrofolate  (cytosol)
   Genes: mmp0178 or mmp0179

13. 1-(5-Phosphoribosyl)-5-amino-4-carboxyimidazole:L-aspartate ligase (rxn03147_c0), EC 6.3.2.6
   5'-Phosphoribosyl-4-carboxy-5-aminoimidazole + ATP + L-Aspartate -> 2 H + Phosphate + ADP + SAICAR  (cytosol)
   Genes: mmp0540

14. 5'-Phosphoribosylformylglycinamide:L-glutamine amido-ligase (rxn03084_c0), EC 6.3.5.3
   H2O + ATP + L-Glutamine + N-Formyl-GAR -> H + Phosphate + ADP + 5'-Phosphoribosylformylglycinamidine + L-Glutamate  (cytosol)
   Genes: mmp0178 and (mmp0179 or mmp0882) and mmp0179

15. 2-(Formamido)-N1-(5-phosphoribosyl)acetamidine cyclo-ligase (rxn02937_c0), EC 6.3.3.1
   ATP + 5'-Phosphoribosylformylglycinamidine <-> H + Phosphate + ADP + AIR  (cytosol)
   Genes: mmp1254 or mmp0882

16. ADPribose ribophosphohydrolase (rxn00775_c0), EC 3.6.1.-, 3.6.1.13, 3.6.1.21
   H2O + ADPribose -> ribose-5-phosphate + AMP  (cytosol)
   Genes: mmp0339

17. 5'-Inosinate phosphoribohydrolase (rxn00833_c0), EC 3.2.2.12
   ribose-5-phosphate + HYXN -> H2O + IMP  (cytosol)

18. ATP:nucleoside-diphosphate phosphatransferase (rxn00515_c0), EC 2.7.4.6
   ATP + IDP <-> ADP + ITP  (cytosol)
   Genes: mmp0283

19. Ribonucleotide reductase: GTP (rxn05234_c0), EC 1.17.4.2
   Reduced thioredoxin + GTP -> Oxidized thioredoxin + H2O + dGTP  (cytosol)
   Genes: mmp0227

20. ATP:nucleoside-diphosphate phosphatransferase (rxn01353_c0), EC 2.7.4.6
   ATP + dGDP <-> ADP + dGTP  (cytosol)
   Genes: mmp0283

21. 5-Phosphoribosylamine:pyrophosphate phosphoribosyltransferase (rxn00790_c0), EC 2.4.2.14
   H2O + L-Glutamine + PRPP -> PPi + L-Glutamate + 5-Phosphoribosylamine  (cytosol)
   Genes: mmp1146

22. 5-Phospho-D-ribosylamine:glycine ligase (ADP-forming) (rxn02895_c0), EC 6.3.4.13
   ATP + Glycine + 5-Phosphoribosylamine -> H + Phosphate + ADP + GAR  (cytosol)
   Genes: mmp0392

23. 1-(5-Phospho-D-ribosyl)-5-amino-4-imidazolecarboxylate carboxy-lyase (rxn02938_c0), EC 4.1.1.21
   H + 5'-Phosphoribosyl-4-carboxy-5-aminoimidazole -> CO2 + AIR  (cytosol)
   Genes: mmp0282

24. AMP:pyrophosphate phosphoribosyltransferase (rxn00139_c0), EC 2.4.2.7, 2.4.2.8
   Adenine + PRPP -> PPi + AMP  (cytosol)
   Genes: mmp0660 or mmp0145

25. ATP pyrophosphate-lyase (cyclizing) (rxn00065_c0), EC 4.6.1.1
   ATP -> PPi + cAMP  (cytosol)
   Genes: mmp1064 or mmp1120

26. ATP:nucleoside-diphosphate phosphatransferase (rxn00237_c0), EC 2.7.4.6
   ATP + GDP <-> ADP + GTP  (cytosol)
   Genes: mmp0283

27. ATP phosphohydrolase (protein-secreting) (rxn00062_c0), EC 3.6.1.15, 3.6.1.3, 3.6.1.5
   H2O + ATP -> H + Phosphate + ADP  (cytosol)

28. rxn04457 (rxn04457_c0)
   H + 5-Hydroxy-2-oxo-4-ureido-2_5-dihydro-1H-imidazole-5-carboxylate -> CO2 + R-Allantoin  (cytosol)

29. rxn04456 (rxn04456_c0), EC 4.1.1.-
   H + 5-Hydroxy-2-oxo-4-ureido-2_5-dihydro-1H-imidazole-5-carboxylate -> CO2 + Allantoin  (cytosol)

30. ATP:sulfate adenylyltransferase (rxn00379_c0), EC 2.7.7.4
   H + ATP + Sulfate -> PPi + APS  (cytosol)
   Genes: mmp0941

31. ATP:adenosine 5'-phosphotransferase (rxn00134_c0), EC 2.7.1.20, 2.7.1.74
   ATP + Adenosine -> ADP + AMP  (cytosol)
   Genes: mmp0418